AGORA 1.03 Serratia liquefaciens ATCC 27592: Plant polysaccharide degradation
Organism: Serratia liquefaciens ATCC 27592
4 reactions and 2 genes.

1. Alpha-galactosidase (EC 3.2.1.22) (MANA4)
   H2O + mannotriose (beta-1,4) <-> D-Galactose + Melibiose  (cytosol)
   Genes: g.210587.CDS.3717 or g.210587.CDS.2746

2. a-galactosidase (stachyose) (STYSGH)
   H2O + Stachyose <-> D-Galactose + Raffinose  (cytosol)
   Genes: g.210587.CDS.3717 or g.210587.CDS.2746

3. Raffinose galactohydrolase (RAFGH), EC 3.2.1, 3.2.1.22
   H2O + Raffinose -> D-Galactose + Sucrose  (cytosol)
   Genes: g.210587.CDS.2746 or g.210587.CDS.3717

4. a-galactosidase (melibiose) (GALS3), EC 3.2.1.22
   H2O + Melibiose -> D-Galactose + D-glucose  (cytosol)
   Genes: g.210587.CDS.2746 or g.210587.CDS.3717

Genes: g.210587.CDS.2746, g.210587.CDS.3717